Biosynthesis of amino acids - Psychrobacter cryohalolentis
KEGG pathway pcr01230
Organism: Psychrobacter cryohalolentis (Prokaryotes > Bacteria > other Gammaproteobacteria > Psychrobacter)
Projected from a reference pathway through KEGG orthologs, so not all of it need apply to this organism.
Class: Pathway map

This map presents a modular architecture of the biosynthesis pathways of twenty amino acids, which may be viewed as consisting of the core part and its extensions. The core part is the KEGG module for conversion of three-carbon compounds from glyceraldehyde-3P to pyruvate, together with the pathways around serine and glycine. This KEGG module is the most conserved one in the KEGG MODULE database and is found in almost all the completely sequenced genomes. The extensions are the pathways containing the reaction modules RM001, RM033, RM032, and RM002 for biosynthesis of branched-chain amino acids (left) and basic amino acids (bottom), and the pathways for biosynthesis of histidine and aromatic amino acids (top right). It is interesting to note that the so-called essential amino acids that cannot be synthesized in human and other organisms generally appear in these extensions. Furthermore, the bottom extension of basic amino acids appears to be most divergent containing multiple pathways for lysine biosynthesis and multiple gene sets for arginine biosynthesis.

## Valine/isoleucine biosynthesis, pyruvate => valine / 2-oxobutanoate => isoleucine (module M00019, complete in this genome)
1) Pyruvate => (S)-2-Acetolactate. (S)-2-Acetolactate + CO2 <=> 2 Pyruvate (R00226, EC 2.2.1.6). Catalysed by acetolactate synthase I/II/III large subunit: Pcryo_0522, Pcryo_1549; acetolactate synthase I/III small subunit: Pcryo_0523.
2) (S)-2-Acetolactate <=> 3-Hydroxy-3-methyl-2-oxobutanoic acid (R05071, EC 1.1.1.86). Catalysed by ketol-acid reductoisomerase: Pcryo_0524.
3) 3-Hydroxy-3-methyl-2-oxobutanoic acid => (R)-2,3-Dihydroxy-3-methylbutanoate. (R)-2,3-Dihydroxy-3-methylbutanoate + NADP+ <=> 3-Hydroxy-3-methyl-2-oxobutanoic acid + NADPH + H+ (R04440, EC 1.1.1.86). Catalysed by ketol-acid reductoisomerase: Pcryo_0524.
  Alternative to steps 2-3: (S)-2-Acetolactate => (R)-2,3-Dihydroxy-3-methylbutanoate. (R)-2,3-Dihydroxy-3-methylbutanoate + NADP+ <=> (S)-2-Acetolactate + NADPH + H+ (R04439, EC 1.1.1.86). Catalysed by ketol-acid reductoisomerase: Pcryo_0524.
4) (R)-2,3-Dihydroxy-3-methylbutanoate => 3-Methyl-2-oxobutanoic acid. (R)-2,3-Dihydroxy-3-methylbutanoate <=> 3-Methyl-2-oxobutanoic acid + H2O (R04441, EC 4.2.1.9). Catalysed by dihydroxy-acid dehydratase: Pcryo_1074.
5) 3-Methyl-2-oxobutanoic acid <=> L-Valine. L-Valine + 2-Oxoglutarate <=> 3-Methyl-2-oxobutanoic acid + L-Glutamate (R01214, EC 2.6.1.42). Catalysed by branched-chain amino acid aminotransferase: Pcryo_1176.
6) New starting compound: 2-Oxobutanoate => (S)-2-Aceto-2-hydroxybutanoate. Pyruvate + 2-Oxobutanoate <=> (S)-2-Aceto-2-hydroxybutanoate + CO2 (R08648, EC 2.2.1.6). Catalysed by acetolactate synthase I/II/III large subunit: Pcryo_0522, Pcryo_1549; acetolactate synthase I/III small subunit: Pcryo_0523.
7) (S)-2-Aceto-2-hydroxybutanoate <=> (R)-3-Hydroxy-3-methyl-2-oxopentanoate (R05069, EC 1.1.1.86). Catalysed by ketol-acid reductoisomerase: Pcryo_0524.
8) (R)-3-Hydroxy-3-methyl-2-oxopentanoate => (R)-2,3-Dihydroxy-3-methylpentanoate. (R)-2,3-Dihydroxy-3-methylpentanoate + NADP+ <=> (R)-3-Hydroxy-3-methyl-2-oxopentanoate + NADPH + H+ (R05068, EC 1.1.1.86). Catalysed by ketol-acid reductoisomerase: Pcryo_0524.
9) (R)-2,3-Dihydroxy-3-methylpentanoate => (S)-3-Methyl-2-oxopentanoic acid. (R)-2,3-Dihydroxy-3-methylpentanoate <=> (S)-3-Methyl-2-oxopentanoic acid + H2O (R05070, EC 4.2.1.9). Catalysed by dihydroxy-acid dehydratase: Pcryo_1074.
10) (S)-3-Methyl-2-oxopentanoic acid <=> L-Isoleucine. L-Isoleucine + 2-Oxoglutarate <=> (S)-3-Methyl-2-oxopentanoic acid + L-Glutamate (R02199, EC 2.6.1.42). Catalysed by branched-chain amino acid aminotransferase: Pcryo_1176.

## Lysine biosynthesis, succinyl-DAP pathway, aspartate => lysine (module M00016, complete in this genome)
1) L-Aspartate => 4-Phospho-L-aspartate. ATP + L-Aspartate <=> ADP + 4-Phospho-L-aspartate (R00480, EC 2.7.2.4). Catalysed by aspartate kinase: Pcryo_1639.
2) 4-Phospho-L-aspartate => L-Aspartate 4-semialdehyde. L-Aspartate 4-semialdehyde + Orthophosphate + NADP+ <=> 4-Phospho-L-aspartate + NADPH + H+ (R02291, EC 1.2.1.11). Catalysed by aspartate-semialdehyde dehydrogenase: Pcryo_1701.
3) L-Aspartate 4-semialdehyde => (2S,4S)-4-Hydroxy-2,3,4,5-tetrahydrodipicolinate. L-Aspartate 4-semialdehyde + Pyruvate <=> (2S,4S)-4-Hydroxy-2,3,4,5-tetrahydrodipicolinate + H2O (R10147, EC 4.3.3.7). Catalysed by 4-hydroxy-tetrahydrodipicolinate synthase: Pcryo_0158, Pcryo_1217.
4) (2S,4S)-4-Hydroxy-2,3,4,5-tetrahydrodipicolinate => 2,3,4,5-Tetrahydrodipicolinate. 2,3,4,5-Tetrahydrodipicolinate + NAD+ + H2O <=> (2S,4S)-4-Hydroxy-2,3,4,5-tetrahydrodipicolinate + NADH + H+ (R04198, EC 1.17.1.8). Catalysed by 4-hydroxy-tetrahydrodipicolinate reductase: Pcryo_0035. Alternatively: 2,3,4,5-Tetrahydrodipicolinate + NADP+ + H2O <=> (2S,4S)-4-Hydroxy-2,3,4,5-tetrahydrodipicolinate + NADPH + H+ (R04199, EC 1.17.1.8). Catalysed by 4-hydroxy-tetrahydrodipicolinate reductase: Pcryo_0035.
5) 2,3,4,5-Tetrahydrodipicolinate => N-Succinyl-2-L-amino-6-oxoheptanedioate. Succinyl-CoA + 2,3,4,5-Tetrahydrodipicolinate + H2O <=> CoA + N-Succinyl-2-L-amino-6-oxoheptanedioate (R04365, EC 2.3.1.117). Catalysed by 2,3,4,5-tetrahydropyridine-2,6-dicarboxylate N-succinyltransferase: Pcryo_0725.
6) N-Succinyl-2-L-amino-6-oxoheptanedioate => N-Succinyl-LL-2,6-diaminoheptanedioate. N-Succinyl-LL-2,6-diaminoheptanedioate + 2-Oxoglutarate <=> N-Succinyl-2-L-amino-6-oxoheptanedioate + L-Glutamate (R04475, EC 2.6.1.17). Catalysed by acetylornithine/N-succinyldiaminopimelate aminotransferase: Pcryo_1405; N-succinyldiaminopimelate aminotransferase: Pcryo_0439.
7) N-Succinyl-LL-2,6-diaminoheptanedioate => LL-2,6-Diaminoheptanedioate. N-Succinyl-LL-2,6-diaminoheptanedioate + H2O <=> Succinate + LL-2,6-Diaminoheptanedioate (R02734, EC 3.5.1.18). Catalysed by succinyl-diaminopimelate desuccinylase: Pcryo_0549.
8) LL-2,6-Diaminoheptanedioate <=> meso-2,6-Diaminoheptanedioate (R02735, EC 5.1.1.7). Catalysed by diaminopimelate epimerase: Pcryo_0220.
9) meso-2,6-Diaminoheptanedioate => L-Lysine. meso-2,6-Diaminoheptanedioate <=> L-Lysine + CO2 (R00451, EC 4.1.1.20). Catalysed by diaminopimelate decarboxylase: Pcryo_0219, Pcryo_1275.

## Shikimate pathway, phosphoenolpyruvate + erythrose-4P => chorismate (module M00022, complete in this genome)
1) Phosphoenolpyruvate + D-Erythrose 4-phosphate => 2-Dehydro-3-deoxy-D-arabino-heptonate 7-phosphate. Phosphoenolpyruvate + D-Erythrose 4-phosphate + H2O <=> 2-Dehydro-3-deoxy-D-arabino-heptonate 7-phosphate + Orthophosphate (R01826, EC 2.5.1.54). Catalysed by 3-deoxy-7-phosphoheptulonate synthase: Pcryo_1507.
2) 2-Dehydro-3-deoxy-D-arabino-heptonate 7-phosphate => 3-Dehydroquinate. 2-Dehydro-3-deoxy-D-arabino-heptonate 7-phosphate <=> 3-Dehydroquinate + Orthophosphate (R03083, EC 4.2.3.4). Catalysed by 3-dehydroquinate synthase: Pcryo_2167.
3) 3-Dehydroquinate => 3-Dehydroshikimate. 3-Dehydroquinate <=> 3-Dehydroshikimate + H2O (R03084, EC 4.2.1.10). Catalysed by 3-dehydroquinate dehydratase II: Pcryo_1476.
4) 3-Dehydroshikimate => Shikimate. Shikimate + NADP+ <=> 3-Dehydroshikimate + NADPH + H+ (R02413, EC 1.1.1.25). Catalysed by shikimate dehydrogenase: Pcryo_0150.
5) Shikimate => Shikimate 3-phosphate. ATP + Shikimate <=> ADP + Shikimate 3-phosphate (R02412, EC 2.7.1.71). Catalysed by shikimate kinase: Pcryo_2168.
6) Shikimate 3-phosphate => 5-O-(1-Carboxyvinyl)-3-phosphoshikimate. Phosphoenolpyruvate + Shikimate 3-phosphate <=> Orthophosphate + 5-O-(1-Carboxyvinyl)-3-phosphoshikimate (R03460, EC 2.5.1.19). Catalysed by cyclohexadieny/prephenate dehydrogenase / 3-phosphoshikimate 1-carboxyvinyltransferase: Pcryo_1206.
7) 5-O-(1-Carboxyvinyl)-3-phosphoshikimate => Chorismate. 5-O-(1-Carboxyvinyl)-3-phosphoshikimate <=> Chorismate + Orthophosphate (R01714, EC 4.2.3.5). Catalysed by chorismate synthase: Pcryo_1635.

## Histidine biosynthesis, PRPP => histidine (module M00026, complete in this genome)
1) 5-Phospho-alpha-D-ribose 1-diphosphate => 1-(5-Phospho-D-ribosyl)-ATP. 1-(5-Phospho-D-ribosyl)-ATP + Diphosphate <=> ATP + 5-Phospho-alpha-D-ribose 1-diphosphate (R01071, EC 2.4.2.17). Catalysed by ATP phosphoribosyltransferase: Pcryo_2193; ATP phosphoribosyltransferase regulatory subunit: Pcryo_0644.
2) 1-(5-Phospho-D-ribosyl)-ATP => Phosphoribosyl-AMP. 1-(5-Phospho-D-ribosyl)-ATP + H2O <=> Phosphoribosyl-AMP + Diphosphate (R04035, EC 3.6.1.31). Catalysed by phosphoribosyl-AMP cyclohydrolase / phosphoribosyl-ATP pyrophosphohydrolase: Pcryo_2302.
3) Phosphoribosyl-AMP => 5-(5-Phospho-D-ribosylaminoformimino)-1-(5-phosphoribosyl)-imidazole-4-carboxamide. Phosphoribosyl-AMP + H2O <=> 5-(5-Phospho-D-ribosylaminoformimino)-1-(5-phosphoribosyl)-imidazole-4-carboxamide (R04037, EC 3.5.4.19). Catalysed by phosphoribosyl-AMP cyclohydrolase / phosphoribosyl-ATP pyrophosphohydrolase: Pcryo_2302.
4) 5-(5-Phospho-D-ribosylaminoformimino)-1-(5-phosphoribosyl)-imidazole-4-carboxamide <=> N-(5'-Phospho-D-1'-ribulosylformimino)-5-amino-1-(5''-phospho-D-ribosyl)-4-imidazolecarboxamide (R04640, EC 5.3.1.16). Catalysed by phosphoribosylformimino-5-aminoimidazole carboxamide ribotide isomerase: Pcryo_2423.
5) N-(5'-Phospho-D-1'-ribulosylformimino)-5-amino-1-(5''-phospho-D-ribosyl)-4-imidazolecarboxamide => D-erythro-1-(Imidazol-4-yl)glycerol 3-phosphate. N-(5'-Phospho-D-1'-ribulosylformimino)-5-amino-1-(5''-phospho-D-ribosyl)-4-imidazolecarboxamide + L-Glutamine <=> D-erythro-1-(Imidazol-4-yl)glycerol 3-phosphate + 1-(5'-Phosphoribosyl)-5-amino-4-imidazolecarboxamide + L-Glutamate (R04558, EC 4.3.2.10). Catalysed by imidazole glycerol-phosphate synthase subunit HisF: Pcryo_2391; imidazole glycerol-phosphate synthase subunit HisH: Pcryo_2442.
6) D-erythro-1-(Imidazol-4-yl)glycerol 3-phosphate => 3-(Imidazol-4-yl)-2-oxopropyl phosphate. D-erythro-1-(Imidazol-4-yl)glycerol 3-phosphate <=> 3-(Imidazol-4-yl)-2-oxopropyl phosphate + H2O (R03457, EC 4.2.1.19). Catalysed by imidazoleglycerol-phosphate dehydratase: Pcryo_2443.
7) 3-(Imidazol-4-yl)-2-oxopropyl phosphate => L-Histidinol phosphate. L-Histidinol phosphate + 2-Oxoglutarate <=> 3-(Imidazol-4-yl)-2-oxopropyl phosphate + L-Glutamate (R03243, EC 2.6.1.9). Catalysed by histidinol-phosphate aminotransferase: Pcryo_0738, Pcryo_1205, Pcryo_2191.
8) L-Histidinol phosphate => L-Histidinol. Reaction R03013. No gene is listed for this step.
9) L-Histidinol => L-Histidinal. L-Histidinol + NAD+ <=> L-Histidinal + NADH + H+ (R03012, EC 1.1.1.23). Catalysed by histidinol dehydrogenase: Pcryo_2192.
10) L-Histidinal => L-Histidine. L-Histidinal + H2O + NAD+ <=> L-Histidine + NADH + H+ (R01163, EC 1.1.1.23). Catalysed by histidinol dehydrogenase: Pcryo_2192.

## Tryptophan biosynthesis, chorismate => tryptophan (module M00023, complete in this genome)
1) Chorismate => Anthranilate. Chorismate + Ammonia <=> Anthranilate + Pyruvate + H2O (R00985, EC 4.1.3.27). Catalysed by anthranilate synthase component I: Pcryo_1923; anthranilate synthase component II: Pcryo_1441, Pcryo_1924. Alternatively: Chorismate + L-Glutamine <=> Anthranilate + Pyruvate + L-Glutamate (R00986, EC 4.1.3.27). Catalysed by anthranilate synthase component I: Pcryo_1923; anthranilate synthase component II: Pcryo_1441, Pcryo_1924.
2) Anthranilate => N-(5-Phospho-D-ribosyl)anthranilate. N-(5-Phospho-D-ribosyl)anthranilate + Diphosphate <=> Anthranilate + 5-Phospho-alpha-D-ribose 1-diphosphate (R01073, EC 2.4.2.18). Catalysed by anthranilate phosphoribosyltransferase: Pcryo_1442.
3) N-(5-Phospho-D-ribosyl)anthranilate <=> 1-(2-Carboxyphenylamino)-1-deoxy-D-ribulose 5-phosphate (R03509, EC 5.3.1.24). Catalysed by phosphoribosylanthranilate isomerase: Pcryo_0466.
4) 1-(2-Carboxyphenylamino)-1-deoxy-D-ribulose 5-phosphate => Indoleglycerol phosphate. 1-(2-Carboxyphenylamino)-1-deoxy-D-ribulose 5-phosphate <=> Indoleglycerol phosphate + CO2 + H2O (R03508, EC 4.1.1.48). Catalysed by indole-3-glycerol phosphate synthase: Pcryo_1443.
5) Indoleglycerol phosphate => L-Tryptophan. L-Serine + Indoleglycerol phosphate <=> L-Tryptophan + D-Glyceraldehyde 3-phosphate + H2O (R02722, EC 4.2.1.20). Catalysed by tryptophan synthase alpha chain: Pcryo_0468; tryptophan synthase beta chain: Pcryo_0198, Pcryo_0467.

## Ornithine biosynthesis, glutamate => ornithine (module M00028, complete in this genome)
1) L-Glutamate => N-Acetyl-L-glutamate. Acetyl-CoA + L-Glutamate <=> CoA + N-Acetyl-L-glutamate (R00259, EC 2.3.1.1). Catalysed by glutamate N-acetyltransferase / amino-acid N-acetyltransferase: Pcryo_1193; amino-acid N-acetyltransferase: Pcryo_2405.
2) N-Acetyl-L-glutamate => N-Acetyl-L-glutamate 5-phosphate. ATP + N-Acetyl-L-glutamate <=> ADP + N-Acetyl-L-glutamate 5-phosphate (R02649, EC 2.7.2.8). Catalysed by acetylglutamate kinase: Pcryo_0568.
3) N-Acetyl-L-glutamate 5-phosphate => N-Acetyl-L-glutamate 5-semialdehyde. N-Acetyl-L-glutamate 5-semialdehyde + Orthophosphate + NADP+ <=> N-Acetyl-L-glutamate 5-phosphate + NADPH + H+ (R03443, EC 1.2.1.38). Catalysed by N-acetyl-gamma-glutamyl-phosphate reductase: Pcryo_1680.
4) N-Acetyl-L-glutamate 5-semialdehyde => N-Acetylornithine. N-Acetylornithine + 2-Oxoglutarate <=> N-Acetyl-L-glutamate 5-semialdehyde + L-Glutamate (R02283, EC 2.6.1.11). Catalysed by acetylornithine/N-succinyldiaminopimelate aminotransferase: Pcryo_1405.
5) N-Acetylornithine => L-Ornithine. N-Acetylornithine + H2O <=> Acetate + L-Ornithine (R00669, EC 3.5.1.16). Catalysed by acetylornithine deacetylase: Pcryo_2049. Alternatively: N-Acetylornithine + L-Glutamate <=> L-Ornithine + N-Acetyl-L-glutamate (R02282, EC 2.3.1.35). Catalysed by glutamate N-acetyltransferase / amino-acid N-acetyltransferase: Pcryo_1193.

## Threonine biosynthesis, aspartate => homoserine => threonine (module M00018, complete in this genome)
1) L-Aspartate => 4-Phospho-L-aspartate. Reaction R00480 (Pcryo_1639), as in step 1 of module M00016.
2) 4-Phospho-L-aspartate => L-Aspartate 4-semialdehyde. Reaction R02291 (Pcryo_1701), as in step 2 of module M00016.
3) L-Aspartate 4-semialdehyde => L-Homoserine. L-Homoserine + NAD+ <=> L-Aspartate 4-semialdehyde + NADH + H+ (R01773, EC 1.1.1.3). Catalysed by homoserine dehydrogenase: Pcryo_0279. Alternatively: L-Homoserine + NADP+ <=> L-Aspartate 4-semialdehyde + NADPH + H+ (R01775, EC 1.1.1.3). Catalysed by homoserine dehydrogenase: Pcryo_0279.
4) L-Homoserine => O-Phospho-L-homoserine. ATP + L-Homoserine <=> ADP + O-Phospho-L-homoserine (R01771, EC 2.7.1.39). Catalysed by homoserine kinase type II: Pcryo_2390.
5) O-Phospho-L-homoserine => L-Threonine. O-Phospho-L-homoserine + H2O <=> L-Threonine + Orthophosphate (R01466, EC 4.2.3.1). Catalysed by threonine synthase: Pcryo_2465.

## Pentose phosphate pathway, non-oxidative phase, fructose-6P => ribose-5P (module M00007, complete in this genome)
1) D-Fructose 6-phosphate + D-Glyceraldehyde 3-phosphate <=> D-Erythrose 4-phosphate + D-Xylulose 5-phosphate (R01067, EC 2.2.1.1). Catalysed by transketolase: Pcryo_1849.
2) D-Erythrose 4-phosphate + D-Fructose 6-phosphate <=> Sedoheptulose 7-phosphate + D-Glyceraldehyde 3-phosphate. Sedoheptulose 7-phosphate + D-Glyceraldehyde 3-phosphate <=> D-Erythrose 4-phosphate + D-Fructose 6-phosphate (R08575, EC 2.2.1.2). Catalysed by transaldolase: Pcryo_1203.
3) Sedoheptulose 7-phosphate + D-Glyceraldehyde 3-phosphate <=> D-Ribose 5-phosphate + D-Xylulose 5-phosphate (R01641, EC 2.2.1.1). Catalysed by transketolase: Pcryo_1849.
4) D-Xylulose 5-phosphate <=> D-Ribulose 5-phosphate. D-Ribulose 5-phosphate <=> D-Xylulose 5-phosphate (R01529, EC 5.1.3.1). Catalysed by ribulose-phosphate 3-epimerase: Pcryo_1994.
5) D-Ribulose 5-phosphate <=> D-Ribose 5-phosphate. D-Ribose 5-phosphate <=> D-Ribulose 5-phosphate (R01056, EC 5.3.1.6). Catalysed by ribose 5-phosphate isomerase A: Pcryo_1462.

## Serine biosynthesis, glycerate-3P => serine (module M00020, complete in this genome)
1) 3-Phospho-D-glycerate <=> 3-Phosphonooxypyruvate. 3-Phospho-D-glycerate + NAD+ <=> 3-Phosphonooxypyruvate + NADH + H+ (R01513, EC 1.1.1.95). Catalysed by D-3-phosphoglycerate dehydrogenase / 2-oxoglutarate reductase: Pcryo_0410.
2) 3-Phosphonooxypyruvate <=> O-Phospho-L-serine. O-Phospho-L-serine + 2-Oxoglutarate <=> 3-Phosphonooxypyruvate + L-Glutamate (R04173, EC 2.6.1.52). Catalysed by phosphoserine aminotransferase: Pcryo_1434.
3) O-Phospho-L-serine => L-Serine. O-Phospho-L-serine + H2O <=> L-Serine + Orthophosphate (R00582, EC 3.1.3.3). Catalysed by phosphoserine phosphatase: Pcryo_2146.

## Phenylalanine biosynthesis, chorismate => phenylpyruvate => phenylalanine (module M00024, complete in this genome)
1) Chorismate <=> Prephenate (R01715, EC 5.4.99.5). Catalysed by chorismate mutase / prephenate dehydratase: Pcryo_1204.
2) Prephenate => Phenylpyruvate. Prephenate <=> Phenylpyruvate + H2O + CO2 (R01373, EC 4.2.1.51). Catalysed by chorismate mutase / prephenate dehydratase: Pcryo_1204.
3) Phenylpyruvate => L-Phenylalanine. L-Phenylalanine + 2-Oxoglutarate <=> Phenylpyruvate + L-Glutamate (R00694, EC 2.6.1.57, 2.6.1.9). Catalysed by histidinol-phosphate aminotransferase: Pcryo_0738, Pcryo_1205, Pcryo_2191; aromatic-amino-acid transaminase: Pcryo_1557.

## Tyrosine biosynthesis, chorismate => arogenate => tyrosine (module M00040, complete in this genome)
1) Chorismate => Prephenate. Reaction R01715 (Pcryo_1204), as in step 1 of module M00024.
2) Prephenate => L-Arogenate. Oxaloacetate + L-Arogenate <=> L-Aspartate + Prephenate (R01731, EC 2.6.1.57). Catalysed by aromatic-amino-acid transaminase: Pcryo_1557.
3) L-Arogenate => L-Tyrosine. L-Arogenate + NAD+ <=> L-Tyrosine + CO2 + NADH + H+ (R00732, EC 1.3.1.43). Catalysed by cyclohexadieny/prephenate dehydrogenase / 3-phosphoshikimate 1-carboxyvinyltransferase: Pcryo_1206.

## Citrate cycle, first carbon oxidation, oxaloacetate => 2-oxoglutarate (module M00010, complete in this genome)
1) Oxaloacetate + Acetyl-CoA => Citrate. Citrate + CoA <=> Acetyl-CoA + H2O + Oxaloacetate (R00351, EC 2.3.3.1, 2.3.3.5). Catalysed by citrate synthase: Pcryo_0106; 2-methylcitrate synthase: Pcryo_1310.
2) Citrate => Isocitrate. Citrate <=> cis-Aconitate + H2O (R01325, EC 4.2.1.3). Catalysed by aconitate hydratase: Pcryo_2384; aconitate hydratase 2 / 2-methylisocitrate dehydratase: Pcryo_0746. Then: Isocitrate <=> cis-Aconitate + H2O (R01900, EC 4.2.1.3). Catalysed by aconitate hydratase: Pcryo_2384; aconitate hydratase 2 / 2-methylisocitrate dehydratase: Pcryo_0746. Alternatively: Citrate <=> Isocitrate (R01324, EC 4.2.1.3). Catalysed by aconitate hydratase: Pcryo_2384; aconitate hydratase 2 / 2-methylisocitrate dehydratase: Pcryo_0746.
3) Isocitrate => 2-Oxoglutarate. Isocitrate + NADP+ <=> Oxalosuccinate + NADPH + H+ (R01899, EC 1.1.1.42). Catalysed by isocitrate dehydrogenase: Pcryo_0314, Pcryo_0315. Then: Oxalosuccinate <=> 2-Oxoglutarate + CO2 (R00268, EC 1.1.1.42). Catalysed by isocitrate dehydrogenase: Pcryo_0314, Pcryo_0315. Alternatively: Isocitrate + NADP+ <=> 2-Oxoglutarate + CO2 + NADPH + H+ (R00267, EC 1.1.1.42). Catalysed by isocitrate dehydrogenase: Pcryo_0314, Pcryo_0315.

## Proline biosynthesis, glutamate => proline (module M00015, complete in this genome)
1) L-Glutamate => L-Glutamyl 5-phosphate. ATP + L-Glutamate <=> ADP + L-Glutamyl 5-phosphate (R00239, EC 2.7.2.11). Catalysed by glutamate 5-kinase: Pcryo_1682.
2) L-Glutamyl 5-phosphate => L-Glutamate 5-semialdehyde. L-Glutamate 5-semialdehyde + Orthophosphate + NADP+ <=> L-Glutamyl 5-phosphate + NADPH + H+ (R03313, EC 1.2.1.41). Catalysed by glutamate-5-semialdehyde dehydrogenase: Pcryo_0322.
3) L-Glutamate 5-semialdehyde => (S)-1-Pyrroline-5-carboxylate. L-Glutamate 5-semialdehyde <=> (S)-1-Pyrroline-5-carboxylate + H2O (R03314). Non-enzymatic.
4) (S)-1-Pyrroline-5-carboxylate => L-Proline. L-Proline + NADP+ <=> (S)-1-Pyrroline-5-carboxylate + NADPH + H+ (R01251, EC 1.5.1.2). Catalysed by pyrroline-5-carboxylate reductase: Pcryo_0177.

## Arginine biosynthesis, ornithine => arginine (module M00844, complete in this genome)
1) Carbamoyl phosphate + L-Ornithine => L-Citrulline. Carbamoyl phosphate + L-Ornithine <=> Orthophosphate + L-Citrulline (R01398, EC 2.1.3.3). Catalysed by ornithine carbamoyltransferase: Pcryo_1461.
2) L-Citrulline + L-Aspartate => N-(L-Arginino)succinate. ATP + L-Citrulline + L-Aspartate <=> AMP + Diphosphate + N-(L-Arginino)succinate (R01954, EC 6.3.4.5). Catalysed by argininosuccinate synthase: Pcryo_1864.
3) N-(L-Arginino)succinate => L-Arginine + Fumarate. N-(L-Arginino)succinate <=> Fumarate + L-Arginine (R01086, EC 4.3.2.1). Catalysed by argininosuccinate lyase: Pcryo_0095.

## Methionine biosynthesis, aspartate => homoserine => methionine (module M00017, partly present)
1) L-Aspartate => 4-Phospho-L-aspartate. Reaction R00480 (Pcryo_1639), as in step 1 of module M00016.
2) 4-Phospho-L-aspartate => L-Aspartate 4-semialdehyde. Reaction R02291 (Pcryo_1701), as in step 2 of module M00016.
3) L-Aspartate 4-semialdehyde => L-Homoserine. Reaction R01773 (Pcryo_0279), as in step 3 of module M00018. Alternatively: Reaction R01775 (Pcryo_0279), as in step 3 of module M00018.
4) L-Homoserine => O-Succinyl-L-homoserine. Succinyl-CoA + L-Homoserine <=> CoA + O-Succinyl-L-homoserine (R01777, EC 2.3.1.46). Catalysed by homoserine O-acetyltransferase/O-succinyltransferase: Pcryo_0414.
5) O-Succinyl-L-homoserine => L-Cystathionine. Reaction R03260. No gene is listed for this step.
6) From the product of step 3: L-Homoserine => O-Phospho-L-homoserine. Reaction R01771 (Pcryo_2390), as in step 4 of module M00018.
7) O-Phospho-L-homoserine => L-Cystathionine. Reaction R13363. No gene is listed for this step.
8) L-Cystathionine => L-Homocysteine. L-Cystathionine + H2O <=> L-Homocysteine + Ammonia + Pyruvate (R01286, EC 4.4.1.13). Catalysed by cysteine-S-conjugate beta-lyase: Pcryo_0012.
9) L-Homocysteine => L-Methionine. 5-Methyltetrahydrofolate + L-Homocysteine <=> Tetrahydrofolate + L-Methionine (R00946, EC 2.1.1.13). Catalysed by 5-methyltetrahydrofolate--homocysteine methyltransferase: Pcryo_0449. Alternatively: 5-Methyltetrahydropteroyltri-L-glutamate + L-Homocysteine <=> Tetrahydropteroyltri-L-glutamate + L-Methionine (R04405, EC 2.1.1.14). Catalysed by 5-methyltetrahydropteroyltriglutamate--homocysteine methyltransferase: Pcryo_0902.

## Glycolysis, core module involving three-carbon compounds (module M00002, partly present)
1) Glycerone phosphate <=> D-Glyceraldehyde 3-phosphate. D-Glyceraldehyde 3-phosphate <=> Glycerone phosphate (R01015, EC 5.3.1.1). Catalysed by triosephosphate isomerase (TIM): Pcryo_0070.
2) D-Glyceraldehyde 3-phosphate <=> 3-Phospho-D-glyceroyl phosphate. D-Glyceraldehyde 3-phosphate + Orthophosphate + NAD+ <=> 3-Phospho-D-glyceroyl phosphate + NADH + H+ (R01061, EC 1.2.1.12). Catalysed by glyceraldehyde 3-phosphate dehydrogenase (phosphorylating): Pcryo_1684, Pcryo_1842.
3) 3-Phospho-D-glyceroyl phosphate <=> 3-Phospho-D-glycerate. ATP + 3-Phospho-D-glycerate <=> ADP + 3-Phospho-D-glyceroyl phosphate (R01512, EC 2.7.2.3). Catalysed by phosphoglycerate kinase: Pcryo_0681.
4) 3-Phospho-D-glycerate <=> 2-Phospho-D-glycerate. 2-Phospho-D-glycerate <=> 3-Phospho-D-glycerate (R01518, EC 5.4.2.12). Catalysed by 2,3-bisphosphoglycerate-independent phosphoglycerate mutase: Pcryo_0673.
5) 2-Phospho-D-glycerate <=> Phosphoenolpyruvate. 2-Phospho-D-glycerate <=> Phosphoenolpyruvate + H2O (R00658, EC 4.2.1.11). Catalysed by enolase 1/2/3: Pcryo_1870.
6) Phosphoenolpyruvate => Pyruvate. Reaction R00200. No gene is listed for this step.

## Tyrosine biosynthesis, chorismate => HPP => tyrosine (module M00025, partly present)
1) Chorismate => Prephenate. Reaction R01715 (Pcryo_1204), as in step 1 of module M00024.
2) Prephenate => 3-(4-Hydroxyphenyl)pyruvate. Prephenate + NAD+ <=> 3-(4-Hydroxyphenyl)pyruvate + CO2 + NADH + H+ (R01728, EC 1.3.1.12). Catalysed by cyclohexadieny/prephenate dehydrogenase / 3-phosphoshikimate 1-carboxyvinyltransferase: Pcryo_1206.
3) 3-(4-Hydroxyphenyl)pyruvate => L-Tyrosine. L-Tyrosine + 2-Oxoglutarate <=> 3-(4-Hydroxyphenyl)pyruvate + L-Glutamate (R00734, EC 2.6.1.57, 2.6.1.9). Catalysed by histidinol-phosphate aminotransferase: Pcryo_0738, Pcryo_1205, Pcryo_2191; aromatic-amino-acid transaminase: Pcryo_1557.

## Isoleucine biosynthesis, pyruvate => 2-oxobutanoate (module M00535, partly present)
1) Pyruvate => (R)-2-Methylmalate. Reaction R07399. No gene is listed for this step.
2) (R)-2-Methylmalate => 2-Methylmaleate. (R)-2-Methylmalate <=> 2-Methylmaleate + H2O (R03896, EC 4.2.1.35). Catalysed by 3-isopropylmalate/(R)-2-methylmalate dehydratase large subunit: Pcryo_1574; 3-isopropylmalate/(R)-2-methylmalate dehydratase small subunit: Pcryo_1573.
3) 2-Methylmaleate => D-erythro-3-Methylmalate. 2-Methylmaleate + H2O <=> D-erythro-3-Methylmalate (R03898, EC 4.2.1.35). Catalysed by 3-isopropylmalate/(R)-2-methylmalate dehydratase large subunit: Pcryo_1574; 3-isopropylmalate/(R)-2-methylmalate dehydratase small subunit: Pcryo_1573.
4) D-erythro-3-Methylmalate => 2-Oxobutanoate. 2-Oxobutanoate + CO2 + NADH + H+ <=> D-erythro-3-Methylmalate + NAD+ (R00994, EC 1.1.1.85). Catalysed by 3-isopropylmalate dehydrogenase: Pcryo_1571.

## Further reactions
  N-Acetyl-L-citrulline => L-Citrulline. N-Acetyl-L-citrulline + H2O <=> Acetate + L-Citrulline (R09107, EC 3.5.1.16). Catalysed by acetylornithine deacetylase: Pcryo_2049.
  L-Threonine => 2-Oxobutanoate. L-Threonine <=> 2-Oxobutanoate + Ammonia (R00996, EC 4.3.1.19). Catalysed by threonine dehydratase: Pcryo_0980, Pcryo_1467.
  L-Methionine => S-Adenosyl-L-methionine. Orthophosphate + Diphosphate + S-Adenosyl-L-methionine <=> ATP + L-Methionine + H2O (R00177, EC 2.5.1.6). Catalysed by S-adenosylmethionine synthetase: Pcryo_0850.
  L-Arginine => L-Ornithine + Urea. L-Arginine + H2O <=> L-Ornithine + Urea (R00551, EC 3.5.3.1). Catalysed by arginase: Pcryo_1794.
  D-Fructose 1,6-bisphosphate <=> D-Glyceraldehyde 3-phosphate. D-Fructose 1,6-bisphosphate <=> Glycerone phosphate + D-Glyceraldehyde 3-phosphate (R01068, EC 4.1.2.13). Catalysed by fructose-bisphosphate aldolase, class I: Pcryo_0092; fructose-bisphosphate aldolase, class II: Pcryo_0683.
  L-Arogenate => L-Phenylalanine. L-Arogenate <=> L-Phenylalanine + H2O + CO2 (R00691, EC 4.2.1.51). Catalysed by chorismate mutase / prephenate dehydratase: Pcryo_1204.
  L-Serine => O-Acetyl-L-serine. L-Serine + Acetyl-CoA <=> O-Acetyl-L-serine + CoA (R00586, EC 2.3.1.30). Catalysed by serine O-acetyltransferase: Pcryo_1210.
  D-Ribose 5-phosphate => 5-Phospho-alpha-D-ribose 1-diphosphate. ATP + D-Ribose 5-phosphate <=> AMP + 5-Phospho-alpha-D-ribose 1-diphosphate (R01049, EC 2.7.6.1). Catalysed by ribose-phosphate pyrophosphokinase: Pcryo_0185.
  3-Methyl-2-oxobutanoic acid => alpha-Isopropylmalate. alpha-Isopropylmalate + CoA <=> Acetyl-CoA + 3-Methyl-2-oxobutanoic acid + H2O (R01213, EC 2.3.3.13). Catalysed by 2-isopropylmalate synthase: Pcryo_1162.
  alpha-Isopropylmalate => (2R,3S)-3-Isopropylmalate. (2R,3S)-3-Isopropylmalate <=> alpha-Isopropylmalate (R10170, EC 4.2.1.33). Catalysed by 3-isopropylmalate/(R)-2-methylmalate dehydratase large subunit: Pcryo_1574; 3-isopropylmalate/(R)-2-methylmalate dehydratase small subunit: Pcryo_1573.
  (2R,3S)-3-Isopropylmalate => 4-Methyl-2-oxopentanoate. (2R,3S)-3-Isopropylmalate + NAD+ <=> 4-Methyl-2-oxopentanoate + CO2 + NADH + H+ (R10052, EC 1.1.1.85). Catalysed by 3-isopropylmalate dehydrogenase: Pcryo_1571.
  L-Aspartate => L-Asparagine. ATP + L-Aspartate + L-Glutamine + H2O <=> AMP + Diphosphate + L-Asparagine + L-Glutamate (R00578, EC 6.3.5.4). Catalysed by asparagine synthase (glutamine-hydrolysing): Pcryo_0622.
  L-Glutamate => L-Glutamine. ATP + L-Glutamate + Ammonia <=> ADP + Orthophosphate + L-Glutamine (R00253, EC 6.3.1.2). Catalysed by glutamine synthetase: Pcryo_1440.
  L-Glutamine => L-Glutamate. 2 L-Glutamate + NADP+ <=> L-Glutamine + 2-Oxoglutarate + NADPH + H+ (R00114, EC 1.4.1.13). Catalysed by glutamate synthase (NADPH) large chain: Pcryo_2165; glutamate synthase (NADPH) small chain: Pcryo_2164.
  Glycine <=> L-Serine. 5,10-Methylenetetrahydrofolate + Glycine + H2O <=> Tetrahydrofolate + L-Serine (R00945, EC 2.1.2.1). Catalysed by glycine hydroxymethyltransferase: Pcryo_0318.
  L-Serine => Pyruvate. L-Serine <=> Pyruvate + Ammonia (R00220, EC 4.3.1.17, 4.3.1.19). Catalysed by L-serine dehydratase: Pcryo_1195; threonine dehydratase: Pcryo_0980, Pcryo_1467.
  L-Ornithine => L-Proline. L-Ornithine <=> L-Proline + Ammonia (R00671, EC 4.3.1.12). Catalysed by ornithine cyclodeaminase: Pcryo_1795.
  2-Oxoglutarate <=> L-Glutamate. L-Alanine + 2-Oxoglutarate <=> Pyruvate + L-Glutamate (R00258, EC 2.6.1.2). Catalysed by alanine-synthesizing transaminase: Pcryo_0692.
  (S)-1-Pyrroline-5-carboxylate => L-Proline. L-Proline + NAD+ <=> (S)-1-Pyrroline-5-carboxylate + NADH + H+ (R01248, EC 1.5.1.2). Catalysed by pyrroline-5-carboxylate reductase: Pcryo_0177.
  L-Phenylalanine => L-Tyrosine. Tetrahydrobiopterin + L-Phenylalanine + Oxygen <=> Dihydrobiopterin + L-Tyrosine + H2O (R01795, EC 1.14.16.1). Catalysed by phenylalanine-4-hydroxylase: Pcryo_1554.
  O-Acetyl-L-serine => S-Sulfo-L-cysteine. O-Acetyl-L-serine + Thiosulfate <=> S-Sulfo-L-cysteine + Acetate (R03132, EC 2.5.1.144). Catalysed by S-sulfo-L-cysteine synthase (O-acetyl-L-serine-dependent): Pcryo_0380.
  L-Histidinol => L-Histidine. L-Histidinol + 2 NAD+ + H2O <=> L-Histidine + 2 NADH + 2 H+ (R01158, EC 1.1.1.23). Catalysed by histidinol dehydrogenase: Pcryo_2192.
  L-Leucine <=> 4-Methyl-2-oxopentanoate. L-Leucine + 2-Oxoglutarate <=> 4-Methyl-2-oxopentanoate + L-Glutamate (R01090, EC 2.6.1.42). Catalysed by branched-chain amino acid aminotransferase: Pcryo_1176.

## Modules complete in this genome
  Valine/isoleucine biosynthesis, pyruvate => valine / 2-oxobutanoate => isoleucine (M00019)
  Serine biosynthesis, glycerate-3P => serine (M00020)
  Shikimate pathway, phosphoenolpyruvate + erythrose-4P => chorismate (M00022)
  Tryptophan biosynthesis, chorismate => tryptophan (M00023)
  Phenylalanine biosynthesis, chorismate => phenylpyruvate => phenylalanine (M00024)
  Histidine biosynthesis, PRPP => histidine (M00026)
  Ornithine biosynthesis, glutamate => ornithine (M00028)
  Tyrosine biosynthesis, chorismate => arogenate => tyrosine (M00040)
  Citrate cycle, first carbon oxidation, oxaloacetate => 2-oxoglutarate (M00010)
  PRPP biosynthesis, ribose-5P => PRPP (M00005)
  Pentose phosphate pathway, non-oxidative phase, fructose-6P => ribose-5P (M00007)
  Proline biosynthesis, glutamate => proline (M00015)
  Lysine biosynthesis, succinyl-DAP pathway, aspartate => lysine (M00016)
  Threonine biosynthesis, aspartate => homoserine => threonine (M00018)
  Isoleucine biosynthesis, threonine => 2-oxobutanoate => isoleucine (M00570)
  Leucine biosynthesis, 2-oxoisovalerate => 2-oxoisocaproate (M00432)
  Arginine biosynthesis, ornithine => arginine (M00844)
